1400147.3 (emmamglass/ProbioticsAndWomensHealth): Drug metabolism - other enzymes
Organism: Enterobacter cloacae UCI 24
13 reactions and 14 genes.
The model file names no subsystems; reactions are grouped by the subsystem or pathway that their identifiers have in BiGG, VMH, KEGG or MetaCyc, so a group may be only a fragment of its pathway.
The model names genes by KEGG entries, such as ecln:ECNIH4_19645. These are probably homologs, not this organism's own genes.

1. 5'-deoxy-5-fluorouridine:phosphate deoxy-alpha-D-ribosyltransferase (rxn11750_c), EC 2.4.2.4
   5-FU + 5-Deoxyribose-1-phosphate => Doxifluridine + Phosphate  (cytosol)
   Genes: ecln:ECNIH4_19645

2. 5'-deoxy-5-fluorocytidine aminohydrolase (rxn11749_c), EC 3.5.4.5
   5'-Deoxy-5-fluorocytidine + H2O + H+ <=> Doxifluridine + NH3  (cytosol)
   Genes: ecln:ECNIH4_07645 or dau:Daud_2046

3. 5-fluorodeoxyuridine:phosphate deoxy-alpha-D-ribosyltransferase (rxn11758_c), EC 2.4.2.4
   deoxyribose-1-phosphate + 5-FU => Floxuridine + Phosphate  (cytosol)
   Genes: ecln:ECNIH4_19645

4. ATP:5-fluorodeoxyuridine 5'-phosphotransferase (rxn11761_c), EC 2.7.1.21
   ATP + Floxuridine <=> 5-Fluorodeoxyuridine monophosphate + ADP + H+  (cytosol)
   Genes: ecln:ECNIH4_10150

5. 6-Methylthiopurine 5'-Monophosphate Ribonucleotide:Diphosphate Phospho-D-Ribosyltransferase (rxn11766_c), EC 2.4.2.8
   6-Methylmercaptopurine + PRPP <=> 6-Methylthioinosine-5'-monophosphate + PPi + H+  (cytosol)
   Genes: paeu:BN889_05176 or ecln:ECNIH4_18925 or ahk:NCTC10172_01117

6. 6-Thioinosine 5'-Monophosphate:Diphosphate Phospho-D-Ribosyltransferase (rxn11765_c), EC 2.4.2.8
   Mercaptopurine + PRPP <=> 6-Thioinosine 5'-monophosphate + PPi + H+  (cytosol)
   Genes: paeu:BN889_05176 or ecln:ECNIH4_18925 or ahk:NCTC10172_01117

7. 6-thioinosine 5'-monophosphate:NAD+ oxidoreductase (rxn11768_c), EC 1.1.1.205
   H2O + NAD + 6-Thioinosine 5'-monophosphate <=> 6-Thioxanthine 5'-monophosphate + NADH + H+  (cytosol)
   Genes: cag:Cagg_3391 or ecln:ECNIH4_06355

8. 6-Thioxanthine 5'-Monophosphate:L-Glutamine Amido-Ligase (Amp-Forming) (rxn11772_c), EC 6.3.5.2
   6-Thioxanthine 5'-monophosphate + H2O + ATP + L-Glutamine <=> 6-Thioguanosine monophosphate + PPi + AMP + L-Glutamate + 3 H+  (cytosol)
   Genes: ecle:ECNIH2_16800

9. 6-Thioguanosine Monophosphate:Diphosphate Phospho-D-Ribosyltransferase (rxn11773_c), EC 2.4.2.8
   Thioguanine + PRPP <=> PPi + H+ + 6-Thioguanosine monophosphate  (cytosol)
   Genes: paeu:BN889_05176 or ecln:ECNIH4_18925 or ahk:NCTC10172_01117

10. acetyl-CoA:acetylhydrazine N-acetyltransferase (rxn11778_c), EC 2.3.1.5
   Acetylhydrazine + Acetyl-CoA => Diacetylhydrazine + CoA  (cytosol)
   Genes: mfj:MFLOJ_40720 or mthd:A3224_07940

11. acetyl-CoA: isoniazid N-acetyltransferase (rxn11776_c), EC 2.3.1.5
   Isoniazid + Acetyl-CoA => N-Acetylisoniazid + CoA  (cytosol)
   Genes: mfj:MFLOJ_40720 or mthd:A3224_07940

12. 5-fluorouridine:phosphate alpha-D-ribosyltransferase (rxn11757_c), EC 2.4.2.3
   Ribose 1-phosphate + 5-FU => 5-Fluorouridine + Phosphate  (cytosol)
   Genes: enc:ECL_04964

13. ATP:5-fluorouridine 5'-phosphotransferase (rxn11760_c), EC 2.7.1.48
   ATP + 5-Fluorouridine <=> 5-Fluorouridine monophosphate + ADP + H+  (cytosol)
   Genes: enl:A3UG_15250

Genes: ecln:ECNIH4_19645, ecln:ECNIH4_07645, dau:Daud_2046, ecle:ECNIH2_16800, paeu:BN889_05176, ecln:ECNIH4_18925, ahk:NCTC10172_01117, mfj:MFLOJ_40720, mthd:A3224_07940, enc:ECL_04964, cag:Cagg_3391, ecln:ECNIH4_06355, ecln:ECNIH4_10150, enl:A3UG_15250